One subsystem of 1055527.3 (emmamglass/PATHGENN), a genome-scale metabolic model of Helicobacter pylori ELS37: 16 reactions and 22 genes.
The model file names no subsystems; reactions are grouped by the subsystem or pathway that their identifiers have in BiGG, VMH, KEGG or MetaCyc, so a group may be only a fragment of its pathway.
Identifiers like hpe:HPELS_07990 are KEGG genes, often of other species, which seem to stand in for this genome's matching genes.

- H2O + 1,6-di-O-phosphonato-beta-D-fructofuranose <=> Phosphate + 6-O-phosphonato-beta-D-fructofuranose in the cytosol. D-fructose 1,6-diphosphatase (EC 3.1.3.11), encoded by hpe:HPELS_07990.
- 6-O-phosphonato-alpha-D-glucopyranose <=> 6-O-phosphonato-beta-D-fructofuranose in the cytosol. RXN-6182 (EC 5.3.1.9), encoded by hpe:HPELS_06045.
- Pyruvate + CoA + 2 Oxidizedferredoxin <=> CO2 + Acetyl-CoA + H+ + 2 Reducedferredoxin in the cytosol. pyruvate synthase (EC 1.2.7.-, 1.2.7.1), encoded by hpe:HPELS_03620 or hpe:HPELS_01120 or hpy:HP1109 or hpe:HPELS_01115 or hpy:HP0590 or hpy:HP1108.
- ATP + CoA + Acetate => PPi + AMP + Acetyl-CoA + H+ in the cytosol. Acetyl-Coa Synthetase (EC 6.2.1.1), encoded by lok:Loa_02491 or hpe:HPELS_04740.
- ATP + 3-Phosphoglycerate <=> ADP + 1,3-Bisphospho-D-glycerate in the cytosol. 3-PGK (EC 2.7.2.3), encoded by hpe:HPELS_06980.
- NAD + Phosphate + Glyceraldehyde3-phosphate <=> NADH + H+ + 1,3-Bisphospho-D-glycerate in the cytosol. 3-phosphoglyceraldehyde dehydrogenase (EC 1.2.1.12, 1.2.1.59), encoded by hpe:HPELS_06985 or hpe:HPELS_01900.
- Glucose-1-phosphate <=> D-glucose-6-phosphate in the cytosol. Phosphoglucomutase (EC 5.4.2.2, 5.4.2.5), encoded by stur:STURON_00823 or hpe:HPELS_06625.
- D-glucose-6-phosphate <=> beta-D-Glucose 6-phosphate in the cytosol. Glucose-6-Phosphate Isomerase (EC 5.1.3.15, 5.3.1.9), encoded by hpe:HPELS_06045.
- beta-D-Glucose + ATP <=> ADP + H+ + beta-D-Glucose 6-phosphate in the cytosol. Glucokinase (EC 2.7.1.1, 2.7.1.2), encoded by hpe:HPELS_01165.
- beta-D-Glucose 6-phosphate <=> D-fructose-6-phosphate in the cytosol. Glucose-6-Phosphate Isomerase (EC 5.3.1.9), encoded by hpe:HPELS_06045.
- Ethanol + NAD <=> NADH + H+ + Acetaldehyde in the cytosol. ALCOHOL-DEHYDROG-RXN (EC 1.1.1.1, 1.1.1.71), encoded by hya:HY04AAS1_1631 or mbq:K668_01660.
- ALPHA-D-GLUCOSE + ATP <=> ADP + H+ + 6-O-phosphonato-alpha-D-glucopyranose in the cytosol. ATP:alpha-D-glucose 6-phosphotransferase (EC 2.7.1.1, 2.7.1.2), encoded by hpe:HPELS_01165.
- 1,6-di-O-phosphonato-beta-D-fructofuranose <=> Glycerone-phosphate + Glyceraldehyde3-phosphate in the cytosol. 1,6-Diphosphofructose aldolase (EC 4.1.2.13), encoded by hpc:HPPC_00890.
- Glyceraldehyde3-phosphate <=> Glycerone-phosphate in the cytosol. Triosephosphate Isomerase (EC 5.3.1.1), encoded by hpe:HPELS_05815.
- 3-Phosphoglycerate <=> 2-Phospho-D-glycerate in the cytosol. 2-Phospho-D-glycerate 2,3-phosphomutase (EC 5.4.2.1, 5.4.2.11, 5.4.2.12), encoded by hpe:HPELS_01630.
- 2-Phospho-D-glycerate <=> H2O + Phosphoenolpyruvate in the cytosol. 14-3-2-protein (EC 4.2.1.11), encoded by hpe:HPELS_00785.

Subsystem: Glycolysis / Gluconeogenesis